One subsystem of GCA_014131695.1 (dienerlab/2026_strain_course), a genome-scale metabolic model of an organism or community that the file does not name: 5 reactions and 6 genes.

reaction | equation | compartment | EC | gene rule | PMID
Carbon-dioxide:ammonia ligase (ADP-forming,carbamate-phosphorylating) | H2O + CO2 + NH3 + 2 ATP => Phosphate + 3 H+ + 2 ADP + Carbamoylphosphate | cytosol | 6.3.4.16 | CP036346_1_2579 or CP036346_1_2581 | -
Carbamoyl-phosphate:L-ornithine carbamoyltransferase | Carbamoylphosphate + Ornithine => Phosphate + H+ + Citrulline | cytosol | 2.1.3.3 | CP036346_1_2259 | -
L-Citrulline:L-aspartate ligase (AMP-forming) | ATP + L-Aspartate + Citrulline => PPi + 2 H+ + AMP + L-Argininosuccinate | cytosol | 6.3.4.5 | CP036346_1_2246 | -
2-(Nomega-L-arginino)succinate arginine-lyase (fumarate-forming) | L-Argininosuccinate <=> Fumarate + L-Arginine | cytosol | 4.3.2.1 | CP036346_1_2247 | -
rxn07456 | NH3 + 2 ATP + H2CO3 => Phosphate + 2 H+ + 2 ADP + Carbamoylphosphate | cytosol | 6.3.5.5 | (CP036346_1_2579 or CP036346_1_2581) and CP036346_1_2580 | -

Genes: CP036346_1_2579, CP036346_1_2581, CP036346_1_2247, CP036346_1_2259, CP036346_1_2246, CP036346_1_2580

Subsystem: urea cycle